Histidine metabolism in Bacillus subtilis subsp. subtilis str. 168
Subsystem of cl2-2b_transposed_filled_constrained (YahyaFarooqi/AntiGEM), a genome-scale metabolic model of Bacillus subtilis subsp. subtilis str. 168. It holds 6 reactions and 6 genes.
The model file names no subsystems; reactions are grouped by the subsystem or pathway that their identifiers have in BiGG, VMH, KEGG or MetaCyc, so a group may be only a fragment of its pathway.

reaction | equation | compartment | EC | gene rule | PMID
HISTP: Histidinol-phosphatase | H2O + L-Histidinol phosphate → L-Histidinol + Phosphate | cytosol | 3.1.3.15 | hisK [BSU29620] | -
HISTD: Histidinol dehydrogenase | H2O + L-Histidinol + 2 NAD+ → 3 H+ + L-Histidine + 2 NADH | cytosol | 1.1.1.23 | hisD [BSU34910] | -
PRMICI: 1-(5-phosphoribosyl)-5-[(5-phosphoribosylamino)methylideneamino)imidazole-4-carboxamide isomerase | 1-(5-Phosphoribosyl)-5-[(5-phosphoribosylamino)methylideneamino]imidazole-4-carboxamide → 5-[(5-phospho-1-deoxyribulos-1-ylamino)methylideneamino]-1-(5-phosphoribosyl)imidazole-4-carboxamide | cytosol | 5.3.1.16 | hisA [BSU34880] | -
PRPPS: Phosphoribosylpyrophosphate synthetase | ATP + Alpha-D-Ribose 5-phosphate → AMP + H+ + 5-Phospho-alpha-D-ribose 1-diphosphate | cytosol | 2.7.6.1 | prs [BSU00510] | -
ATPPRT: ATP phosphoribosyltransferase | ATP + 5-Phospho-alpha-D-ribose 1-diphosphate → Diphosphate + 1-(5-Phosphoribosyl)-ATP | cytosol | 2.4.2.17 | hisG [BSU34920] | -
PRATPP: Phosphoribosyl-ATP pyrophosphatase | H2O + 1-(5-Phosphoribosyl)-ATP → H+ + Diphosphate + 1-(5-Phosphoribosyl)-AMP | cytosol | 3.6.1.31 | hisIE [BSU34860] | -